One subsystem of faecalibacterium_taiwanense (brovolia/bacmodel), a genome-scale metabolic model of Faecalibacterium taiwanense: 18 reactions and 2 genes.

- NAD + Ethanol <-> H+ + NADH + Acetaldehyde in the cytosol. Ethanol:NAD+ oxidoreductase (EC 1.1.1.1), encoded by scaffold1_size448814_174 or scaffold4_size319973_185.
- NAD + Glycerol <-> H+ + NADH + D-Glyceraldehyde in the cytosol. Glycerol:NAD+ oxidoreductase (EC 1.1.1.1), encoded by scaffold1_size448814_174 or scaffold4_size319973_185.
- NAD + Retinol <-> H+ + NADH + Retinal in the cytosol. Retinol:NAD+ oxidoreductase (EC 1.1.1.1), encoded by scaffold1_size448814_174 or scaffold4_size319973_185.
- NADH + Mevaldate -> NAD + Mevalonic acid in the cytosol. (R)-Mevalonate:NAD+ oxidoreductase (EC 1.1.1.1), encoded by scaffold1_size448814_174 or scaffold4_size319973_185.
- H+ + NADH + Propanal <-> NAD + Optal in the cytosol. Propane-1,3-diol:NAD+ 1-oxidoreductase (EC 1.1.1.1), encoded by scaffold1_size448814_174 or scaffold4_size319973_185.
- NAD + 2-phenylethanol <-> H+ + NADH + alpha-Tolualdehyde in the cytosol. Phenylethylalcohol:NAD+ oxidoreductase (EC 1.1.1.1), encoded by scaffold1_size448814_174 or scaffold4_size319973_185.
- NAD + Tyrosol <-> H+ + NADH + 4-Hydroxyphenylacetaldehyde in the cytosol. 4-Hydroxyphenylethanol:NAD+ oxidoreductase (EC 1.1.1.1), encoded by scaffold1_size448814_174 or scaffold4_size319973_185.
- NAD + 5beta-Cholestane-3alpha,7alpha,26-triol <-> H+ + NADH + 3alpha,7alpha-Dihydroxy-5beta-cholestan-26-al in the cytosol. rxn03282 (EC 1.1.1.1), encoded by scaffold1_size448814_174 or scaffold4_size319973_185.
- NAD + 3,4-Dihydroxyphenylethyleneglycol <-> H+ + NADH + 3,4-Dihydroxymandelaldehyde in the cytosol. 3,4-Dihydroxyphenylethyleneglycol:NAD+ oxidoreductase (EC 1.1.1.1), encoded by scaffold1_size448814_174 or scaffold4_size319973_185.
- NAD + Isoamyl alcohol <-> H+ + NADH + 3-Methylbutanal in the cytosol. 3-Methylbutanol:NAD(P) oxidoreductase (EC 1.1.1.1), encoded by scaffold1_size448814_174 or scaffold4_size319973_185.
- NAD + 1-Naphthalenemethanol <-> H+ + NADH + 1-Naphthaldehyde in the cytosol. 1-hydroxymethylnaphthalene:NAD+ oxidoreductase (EC 1.1.1.1), encoded by scaffold1_size448814_174 or scaffold4_size319973_185.
- NAD + (2-Naphthyl)methanol <-> H+ + NADH + 2-Naphthaldehyde in the cytosol. (2-naphthyl)methanol:NAD+ oxidoreductase (EC 1.1.1.1), encoded by scaffold1_size448814_174 or scaffold4_size319973_185.
- H+ + NADH + Chloral hydrate -> H2O + NAD + Trichloroethanol in the cytosol. Trichloroethanol:NAD+ oxidoreductase (EC 1.1.1.1), encoded by scaffold1_size448814_174 or scaffold4_size319973_185.
- H+ + NADH + Aldophosphamide <-> NAD + Alcophosphamide in the cytosol. alcophosphamide:NAD+ oxidoreductase (EC 1.1.1.1), encoded by scaffold1_size448814_174 or scaffold4_size319973_185.
- NAD + 2-Phenyl-1,3-propanediol monocarbamate <-> H+ + NADH + 3-Carbamoyl-2-phenylpropionaldehyde in the cytosol. 2-phenyl-1,3-propanediol monocarbamate:NAD+ oxidoreductase (EC 1.1.1.1), encoded by scaffold1_size448814_174 or scaffold4_size319973_185.
- NAD + 4-Hydroxy-5-phenyltetrahydro-1,3-oxazin-2-one <-> H+ + NADH + 5-Phenyl-1,3-oxazinane-2,4-dione in the cytosol. 4-hydroxy-5-phenyltetrahydro-1,3-oxazin-2-one:NAD+ oxidoreductase (EC 1.1.1.1), encoded by scaffold1_size448814_174 or scaffold4_size319973_185.
- NAD + trans-3-Chloro-2-propene-1-ol <-> H+ + NADH + 3-Chloroallyl aldehyde in the cytosol. trans-3-Chloro-2-propene-1-ol:NAD+ oxidoreductase (EC 1.1.1.1), encoded by scaffold1_size448814_174 or scaffold4_size319973_185.
- NAD + cis-3-Chloro-2-propene-1-ol <-> H+ + NADH + cis-3-Chloroallyl aldehyde in the cytosol. cis-3-Chloro-2-propene-1-ol:NAD+ oxidoreductase (EC 1.1.1.1), encoded by scaffold1_size448814_174 or scaffold4_size319973_185.

Genes: scaffold1_size448814_174, scaffold4_size319973_185

Subsystem: ethanol degradation II